AGORA2 Escherichia coli 2788150: Methane metabolism
Organism: Escherichia coli 2788150
5 reactions and 8 genes.

- D-arabino-6-Phospho-hex-3-ulose <=> D-Fructose 6-phosphate in the cytosol. 6-phospho-3-hexuloisomerase (EC 5.3.1.27), encoded by WP_001149592.1 or WP_001480646.1 or WP_001721884.1 or EC2788150_RS06905. MetaNetX MNXR85335.
- alpha,beta-Dihydroxyethyl-ThDP + formaldehyde <=> glycerone + H+ + Thiamine diphosphate in the cytosol. alpha,beta-Dihydroxyethyl-TPP:formaldehyde glycolaldehydetransferase, encoded by WP_001721123.1.
- formaldehyde + D-xylulose 5-phosphate(2-) <=> glycerone + Glyceraldehyde 3-phosphate in the cytosol. D-Xylulose-5-phosphate:formaldehyde glycolaldehydetransferase, encoded by WP_001721123.1.
- hydroxymethylglutathione + NAD+ <=> S-formylglutathionate(1-) + H+ + NADH in the cytosol. formaldehyde dehydrogenase (EC 1.1.1, 1.1.1.284), encoded by EC2788150_RS22925 or WP_000842102.1. MetaNetX MNXR2062.
- S-(hydroxymethyl)glutathione(1-) + NADP+ <=> S-formylglutathionate(1-) + H+ + NADPH in the cytosol. S-(hydroxymethyl)glutathione:NADP+ oxidoreductase (EC 1.1.1.284), encoded by WP_000646150.1 or (WP_000842102.1 or EC2788150_RS22925). MetaNetX MNXR8605.